Lysine degradation - Burkholderia mallei 23344
KEGG pathway bmal00310
Organism: Burkholderia mallei 23344 (Prokaryotes > Bacteria > Betaproteobacteria > Burkholderia)
Derived from the reference map by orthology, which does not show that the pathway is active here.
Class: Metabolism > Amino acid metabolism

Reactions:
* Glutarate => Glutaryl-CoA. Glutarate + Succinyl-CoA <=> Glutaryl-CoA + Succinate (R13035, EC 2.8.3.-). Catalysed by glutaryl-CoA transferase: DM55_2110.
* Glutaryl-CoA => Crotonoyl-CoA. Glutaryl-CoA + Electron-transferring flavoprotein <=> Crotonoyl-CoA + Reduced electron-transferring flavoprotein + CO2 (R02488, EC 1.3.8.6). Catalysed by glutaryl-CoA dehydrogenase: DM55_2391.
* Crotonoyl-CoA => (S)-3-Hydroxybutanoyl-CoA. (S)-3-Hydroxybutanoyl-CoA <=> Crotonoyl-CoA + H2O (R03026, EC 4.2.1.17). Catalysed by enoyl-CoA hydratase: DM55_4125; 3-hydroxyacyl-CoA dehydrogenase / enoyl-CoA hydratase / 3-hydroxybutyryl-CoA epimerase: DM55_1174.
* (S)-3-Hydroxybutanoyl-CoA <=> Acetoacetyl-CoA. (S)-3-Hydroxybutanoyl-CoA + NAD+ <=> Acetoacetyl-CoA + NADH + H+ (R01975, EC 1.1.1.35). Catalysed by 3-hydroxyacyl-CoA dehydrogenase / enoyl-CoA hydratase / 3-hydroxybutyryl-CoA epimerase: DM55_1174.
* Acetoacetyl-CoA => Acetyl-CoA. 2 Acetyl-CoA <=> CoA + Acetoacetyl-CoA (R00238, EC 2.3.1.9). Catalysed by acetyl-CoA C-acetyltransferase: DM55_1175, DM55_3164, DM55_3169, DM55_605.
* Delta1-Piperideine-2-carboxylate => L-Pipecolate. L-Pipecolate + NADP+ <=> Delta1-Piperideine-2-carboxylate + NADPH + H+ (R02203, EC 1.5.1.1). Catalysed by 1-piperideine-2-carboxylate/1-pyrroline-2-carboxylate reductase [NAD(P)H]: DM55_4233.
* L-2-Aminoadipate 6-semialdehyde <=> L-2-Aminoadipate (R13037). Catalysed by L-aminoadipate-semialdehyde dehydrogenase: DM55_4661.
* [Dihydrolipoyllysine-residue succinyltransferase] S-glutaryldihydrolipoyllysine => Glutaryl-CoA. Glutaryl-CoA + Enzyme N6-(dihydrolipoyl)lysine <=> CoA + [Dihydrolipoyllysine-residue succinyltransferase] S-glutaryldihydrolipoyllysine (R02571, EC 2.3.1.61). Catalysed by 2-oxoglutarate dehydrogenase E2 component (dihydrolipoamide succinyltransferase): sucB (DM55_3093).
* Enzyme N6-(dihydrolipoyl)lysine => Enzyme N6-(lipoyl)lysine. Enzyme N6-(dihydrolipoyl)lysine + NAD+ <=> Enzyme N6-(lipoyl)lysine + NADH + H+ (R07618, EC 1.8.1.4). Catalysed by dihydrolipoyl dehydrogenase: lpdA (DM55_2235), lpdA (DM55_3094), lpdA (DM55_3789).
* D-Lysine <=> 6-Amino-2-oxohexanoate. D-Lysine + 2-Oxo acid <=> 6-Amino-2-oxohexanoate + D-Amino acid (R02851, EC 2.6.1.21). Catalysed by D-alanine transaminase: DM55_782.
* Delta1-Piperideine-2-carboxylate => L-Pipecolate. L-Pipecolate + NAD+ <=> Delta1-Piperideine-2-carboxylate + NADH + H+ (R02201, EC 1.5.1.1). Catalysed by 1-piperideine-2-carboxylate/1-pyrroline-2-carboxylate reductase [NAD(P)H]: DM55_4233.
* 4-Trimethylammoniobutanal => 4-Trimethylammoniobutanoate. 4-Trimethylammoniobutanal + NAD+ + H2O <=> 4-Trimethylammoniobutanoate + NADH + H+ (R03283, EC 1.2.1.3). Catalysed by aldehyde dehydrogenase (NAD+): DM55_2178, DM55_3154.
